Valine, leucine, and isoleucine metabolism in Blautia nov ERR1022295
Subsystem of AGORA2 Blautia nov ERR1022295, a genome-scale metabolic model of Blautia nov ERR1022295, version 2.01. It holds 20 reactions and 14 genes.

1. (R)-2,3-Dihydroxy-3-methylpentanoate:NADP+ oxidoreductase, EC 1.1.1.86
   (R)-2,3-Dihydroxy-3-methylpentanoate + Nicotinamide adenine dinucleotide phosphate <=> (R)-3-Hydroxy-3-methyl-2-oxopentanoate + proton + Nicotinamide adenine dinucleotide phosphate - reduced  (cytosol)
   Genes: ERR1022295.contigs.RAST.CDS.1664

2. (S)-2-Aceto-2-hydroxybutanoate isomerase, EC 1.1.1.86, 5.4.99.3
   (S)-2-Aceto-2-hydroxybutanoate <=> (R)-3-Hydroxy-3-methyl-2-oxopentanoate  (cytosol)
   Genes: ERR1022295.contigs.RAST.CDS.1664

3. dihydroxy-acid dehydratase (2,3-dihydroxy-3-methylbutanoate), EC 4.2.1.9
   (R)-2,3-Dihydroxy-3-methylbutanoate => 3-methyl-2-oxobutanoate + Water  (cytosol)
   Genes: ERR1022295.contigs.RAST.CDS.2102

4. 3-methyl-2-oxobutanoate synthase, EC 2.3.3.13, 4.1.3.12
   3-Carboxy-3-hydroxy-4-methylpentanoate + Coenzyme A + proton <=> 3-methyl-2-oxobutanoate + Acetyl-CoA + Water  (cytosol)
   Genes: ERR1022295.contigs.RAST.CDS.1672

5. Valine Transaminase, EC 2.6.1.42, 2.6.1.6
   2-Oxoglutarate + L-valine <=> 3-methyl-2-oxobutanoate + L-glutamate  (cytosol)
   Genes: ERR1022295.contigs.RAST.CDS.316

6. Isoleucine Transaminase, EC 2.6.1.42
   2-Oxoglutarate + L-isoleucine <=> 3-methyl-2-oxopentanoate + L-glutamate  (cytosol)
   Genes: ERR1022295.contigs.RAST.CDS.316

7. 2-oxoisovalerate dehydrogenase (acylating; 3-methyl-2-oxopentanoate), EC 1.2.1.25
   3-methyl-2-oxopentanoate + Coenzyme A + Nicotinamide adenine dinucleotide => 2-methylbutanoyl-CoA(4-) + Carbon dioxide + Nicotinamide adenine dinucleotide - reduced  (cytosol)

8. Leucine Transaminase, EC 2.6.1.42, 2.6.1.6, 2.6.1.67
   2-Oxoglutarate + L-leucine <=> 4-methyl-2-oxopentanoate + L-glutamate  (cytosol)
   Genes: ERR1022295.contigs.RAST.CDS.316

9. 2-oxoisovalerate dehydrogenase (acylating; 4-methyl-2-oxopentaoate), EC 1.2.1.25
   4-methyl-2-oxopentanoate + Coenzyme A + Nicotinamide adenine dinucleotide <=> Carbon dioxide + Isovaleryl-CoA + Nicotinamide adenine dinucleotide - reduced  (cytosol)

10. Dihydroxy-acid dehydratase (2,3-dihydroxy-3-methylpentanoate), EC 4.2.1.9
   (R)-2,3-Dihydroxy-3-methylpentanoate => 3-methyl-2-oxopentanoate + Water  (cytosol)
   Genes: ERR1022295.contigs.RAST.CDS.2102

11. 3-isopropylmalate dehydrogenase (EC 1.1.1.85)
   3-Carboxy-2-hydroxy-4-methylpentanoate + Nicotinamide adenine dinucleotide <=> 3-Carboxy-4-methyl-2-oxopentanoate + proton + Nicotinamide adenine dinucleotide - reduced  (cytosol)
   Genes: ERR1022295.contigs.RAST.CDS.2101

12. 3-isopropylmalate dehydratase, EC 4.2.1.33
   3-Carboxy-2-hydroxy-4-methylpentanoate <=> 2-Isopropylmaleate + Water  (cytosol)
   Genes: (ERR1022295.contigs.RAST.CDS.2528 or ERR1022295.contigs.RAST.CDS.2526) or (ERR1022295.contigs.RAST.CDS.2529 or ERR1022295.contigs.RAST.CDS.2527) or ((ERR1022295.contigs.RAST.CDS.2528 or ERR1022295.contigs.RAST.CDS.2526) and (ERR1022295.contigs.RAST.CDS.2527 or ERR1022295.contigs.RAST.CDS.2529))

13. 2-isopropylmalate hydratase, EC 4.2.1.33
   2-Isopropylmaleate + Water <=> 3-Carboxy-3-hydroxy-4-methylpentanoate  (cytosol)
   Genes: (ERR1022295.contigs.RAST.CDS.2528 or ERR1022295.contigs.RAST.CDS.2526) or (ERR1022295.contigs.RAST.CDS.2529 or ERR1022295.contigs.RAST.CDS.2527) or ((ERR1022295.contigs.RAST.CDS.2528 or ERR1022295.contigs.RAST.CDS.2526) and (ERR1022295.contigs.RAST.CDS.2529 or ERR1022295.contigs.RAST.CDS.2527))

14. ketol-acid reductoisomerase (2,3-dihydroxy-3-methylbutanoate), EC 1.1.1.86
   (R)-2,3-Dihydroxy-3-methylbutanoate + Nicotinamide adenine dinucleotide phosphate <=> (S)-2-Acetolactate + proton + Nicotinamide adenine dinucleotide phosphate - reduced  (cytosol)
   Genes: ERR1022295.contigs.RAST.CDS.1664

15. 2-Acetolactate pyruvate-lyase (carboxylating), EC 2.2.1.6
   (S)-2-Acetolactate + Thiamine diphosphate <=> Hydroxy ethyl Thiamin diphosphate + Pyruvate  (cytosol)
   Genes: (ERR1022295.contigs.RAST.CDS.2103 or ERR1022295.contigs.RAST.CDS.2006) and (ERR1022295.contigs.RAST.CDS.1663 or ERR1022295.contigs.RAST.CDS.2005)

16. (S)-2-Aceto-2-hydroxybutanoate pyruvate-lyase (carboxylating), EC 2.2.1.6
   2-Oxobutanoate + Hydroxy ethyl Thiamin diphosphate <=> (S)-2-Aceto-2-hydroxybutanoate + Thiamine diphosphate  (cytosol)
   Genes: (ERR1022295.contigs.RAST.CDS.2005 or ERR1022295.contigs.RAST.CDS.1663) and (ERR1022295.contigs.RAST.CDS.2103 or ERR1022295.contigs.RAST.CDS.2006)

17. pyruvatethiamin diphosphate acetaldehydetransferase, EC 2.2.1.6
   proton + Pyruvate + Thiamine diphosphate => Carbon dioxide + Hydroxy ethyl Thiamin diphosphate  (cytosol)
   Genes: (ERR1022295.contigs.RAST.CDS.2006 or ERR1022295.contigs.RAST.CDS.2103) and (ERR1022295.contigs.RAST.CDS.1663 or ERR1022295.contigs.RAST.CDS.2005)

18. (S)-2-Acetolactate isomerase, EC 5.4.99.3, 1.1.1.86
   (S)-2-Acetolactate <=> 2-Oxo-3-hydroxyisovalerate  (cytosol)
   Genes: ERR1022295.contigs.RAST.CDS.1664

19. ketol-acid reductoisomerase (2,3-dihydroxy-3-methylbutanoate), EC 1.1.1.86
   (R)-2,3-Dihydroxy-3-methylbutanoate + Nicotinamide adenine dinucleotide phosphate <=> 2-Oxo-3-hydroxyisovalerate + proton + Nicotinamide adenine dinucleotide phosphate - reduced  (cytosol)
   Genes: ERR1022295.contigs.RAST.CDS.1664

20. methylmalonate-semialdehyde dehydrogenase (propanol), EC 1.2.1.27
   Coenzyme A + Nicotinamide adenine dinucleotide + Propanal => proton + Nicotinamide adenine dinucleotide - reduced + Propanoyl-CoA  (cytosol)
   Genes: ERR1022295.contigs.RAST.CDS.2837

Genes: ERR1022295.contigs.RAST.CDS.1664, ERR1022295.contigs.RAST.CDS.1672, ERR1022295.contigs.RAST.CDS.2005, ERR1022295.contigs.RAST.CDS.1663, ERR1022295.contigs.RAST.CDS.2103, ERR1022295.contigs.RAST.CDS.2006, ERR1022295.contigs.RAST.CDS.2102, ERR1022295.contigs.RAST.CDS.316, ERR1022295.contigs.RAST.CDS.2101, ERR1022295.contigs.RAST.CDS.2528, ERR1022295.contigs.RAST.CDS.2526, ERR1022295.contigs.RAST.CDS.2529, ERR1022295.contigs.RAST.CDS.2527, ERR1022295.contigs.RAST.CDS.2837